Pathway: Biotin metabolism - Burkholderia thailandensis H0587
KEGG pathway btz00780
Organism: Burkholderia thailandensis H0587 (Prokaryotes > Bacteria > Betaproteobacteria > Burkholderia)
Derived from the reference map by orthology, which does not show that the pathway is active here.
Class: Metabolism > Metabolism of cofactors and vitamins

Biotin (vitamin H or vitamin B7) is the essential cofactor of biotin-dependent carboxylases, such as pyruvate carboxylase and acetyl-CoA carboxylase. Mammals cannot synthesize biotin, while in bacteria, fungi, and plants it is synthesized from pimelate thioester through different pathways. In E. coli and many organisms, pimelate thioester is derived from malonyl-ACP. The pathway starts with the methylation to malonyl-ACP methyl ester, followed by the fatty acid chain elongation cycle to form pimeloyl-ACP methyl ester, which is then demethylated to form pimeloyl-ACP. Pimeloyl-ACP is converted to biotin through the final four steps in the biotin bicyclic ring assembly, which are conserved among biotin-producing organisms. In B. subtilis, biotin is derived from pimeloyl-ACP formed by oxidative cleavage of long-chain acyl-ACPs. Some bacteria synthesize biotin from pimeloyl-CoA derived from pimelate. Biotin is covalently attached to biotin-dependent carboxylase by biotin protein ligase, also known as holocarboxylase synthase in mammals, to form an active holocarboxylase. After degradation of the biotinylated carboxylase into biocytin, it is further degraded by biotinidase to release free biotin, which is recycled in holocarboxylase synthesis. Biotin is catabolized by beta-oxidation of the valeric acid side chain or oxidation of sulfur in the heterocyclic ring.

## Biotin biosynthesis, pimeloyl-ACP/CoA => biotin (module M00123, complete in this genome)
1. Pimeloyl-[acyl-carrier protein] => 8-Amino-7-oxononanoate. Pimeloyl-[acyl-carrier protein] + L-Alanine <=> 8-Amino-7-oxononanoate + Acyl-carrier protein + CO2 (R10124, EC 2.3.1.47). Catalysed by 8-amino-7-oxononanoate synthase: bioF (BTL_19).
2. New starting compound: Pimeloyl-CoA => 8-Amino-7-oxononanoate. Pimeloyl-CoA + L-Alanine <=> 8-Amino-7-oxononanoate + CoA + CO2 (R03210, EC 2.3.1.47). Catalysed by 8-amino-7-oxononanoate synthase: bioF.
3. 8-Amino-7-oxononanoate => 7,8-Diaminononanoate. S-Adenosyl-L-methionine + 8-Amino-7-oxononanoate <=> S-Adenosyl-4-methylthio-2-oxobutanoate + 7,8-Diaminononanoate (R03231, EC 2.6.1.62). Catalysed by adenosylmethionine---8-amino-7-oxononanoate aminotransferase: bioA (BTL_18).
4. 7,8-Diaminononanoate => Dethiobiotin. ATP + 7,8-Diaminononanoate + CO2 <=> ADP + Orthophosphate + Dethiobiotin (R03182, EC 6.3.3.3). Catalysed by dethiobiotin synthetase: bioD (BTL_20).
5. Dethiobiotin => Biotin. Dethiobiotin + Sulfur donor + 2 S-Adenosyl-L-methionine + 2 e- + 2 H+ <=> Biotin + 2 L-Methionine + 2 5'-Deoxyadenosine (R01078, EC 2.8.1.6). Catalysed by biotin synthase: bioB (BTL_21).

## Pimeloyl-ACP biosynthesis, BioC-BioH pathway, malonyl-ACP => pimeloyl-ACP (module M00572, partly present)
1. Malonyl-[acyl-carrier protein] => Malonyl-[acp] methyl ester. S-Adenosyl-L-methionine + Malonyl-[acyl-carrier protein] <=> S-Adenosyl-L-homocysteine + Malonyl-[acp] methyl ester (R09543, EC 2.1.1.197). Catalysed by malonyl-CoA O-methyltransferase: BTL_3301.
2. Malonyl-[acp] methyl ester => 3-Ketoglutaryl-[acp] methyl ester. Malonyl-[acp] methyl ester + Malonyl-[acyl-carrier protein] <=> 3-Ketoglutaryl-[acp] methyl ester + CO2 + Acyl-carrier protein (R10115, EC 2.3.1.179). Catalysed by 3-oxoacyl-[acyl-carrier-protein] synthase II: fabF (BTL_1414).
3. 3-Ketoglutaryl-[acp] methyl ester => 3-Hydroxyglutaryl-[acp] methyl ester. 3-Ketoglutaryl-[acp] methyl ester + NADPH + H+ <=> 3-Hydroxyglutaryl-[acp] methyl ester + NADP+ (R10116, EC 1.1.1.100). Catalysed by 3-oxoacyl-[acyl-carrier protein] reductase: fabG (BTL_1412), BTL_2623, BTL_2817, BTL_3879, BTL_4302, BTL_5437.
4. 3-Hydroxyglutaryl-[acp] methyl ester => Enoylglutaryl-[acp] methyl ester. 3-Hydroxyglutaryl-[acp] methyl ester <=> Enoylglutaryl-[acp] methyl ester + H2O (R10117, EC 4.2.1.59). Catalysed by 3-hydroxyacyl-[acyl-carrier-protein] dehydratase: fabZ (BTL_1723).
5. Enoylglutaryl-[acp] methyl ester => Glutaryl-[acp] methyl ester. Enoylglutaryl-[acp] methyl ester + NADPH + H+ <=> Glutaryl-[acp] methyl ester + NADP+ (R10118, EC 1.3.1.10). Catalysed by enoyl-[acyl-carrier protein] reductase I: fabI (BTL_1662), BTL_4459.
6. Glutaryl-[acp] methyl ester => 3-Ketopimeloyl-[acp] methyl ester. Glutaryl-[acp] methyl ester + Malonyl-[acyl-carrier protein] <=> 3-Ketopimeloyl-[acp] methyl ester + CO2 + Acyl-carrier protein (R10119, EC 2.3.1.179). Catalysed by 3-oxoacyl-[acyl-carrier-protein] synthase II: fabF.
7. 3-Ketopimeloyl-[acp] methyl ester => 3-Hydroxypimeloyl-[acp] methyl ester. 3-Ketopimeloyl-[acp] methyl ester + NADPH + H+ <=> 3-Hydroxypimeloyl-[acp] methyl ester + NADP+ (R10120, EC 1.1.1.100). Catalysed by 3-oxoacyl-[acyl-carrier protein] reductase: fabG, BTL_2623, BTL_2817, BTL_3879, BTL_4302, BTL_5437.
8. 3-Hydroxypimeloyl-[acp] methyl ester => Enoylpimeloyl-[acp] methyl ester. 3-Hydroxypimeloyl-[acp] methyl ester <=> Enoylpimeloyl-[acp] methyl ester + H2O (R10121, EC 4.2.1.59). Catalysed by 3-hydroxyacyl-[acyl-carrier-protein] dehydratase: fabZ.
9. Enoylpimeloyl-[acp] methyl ester => Pimeloyl-[acyl-carrier protein] methyl ester. Enoylpimeloyl-[acp] methyl ester + NADPH + H+ <=> Pimeloyl-[acyl-carrier protein] methyl ester + NADP+ (R10122, EC 1.3.1.10). Catalysed by enoyl-[acyl-carrier protein] reductase I: fabI, BTL_4459.
10. Pimeloyl-[acyl-carrier protein] methyl ester => Pimeloyl-[acyl-carrier protein]. Reaction R09725. No gene is listed for this step.

## Further reactions
  8-Amino-7-(carboxyamino)nonanoate => Dethiobiotin. 8-Amino-7-(carboxyamino)nonanoate + ATP <=> Dethiobiotin + ADP + Orthophosphate (R12934, EC 6.3.3.3). Catalysed by dethiobiotin synthetase: bioD.
  Biotin => Biotinyl-5'-AMP. ATP + Biotin <=> Diphosphate + Biotinyl-5'-AMP (R01074, EC 6.3.4.15). Catalysed by BirA family transcriptional regulator, biotin operon repressor / biotin---[acetyl-CoA-carboxylase] ligase: BTL_3355.
  Biotinyl-5'-AMP => Holo-[carboxylase]. Biotinyl-5'-AMP + Apo-[carboxylase] <=> AMP + Holo-[carboxylase] (R05145, EC 6.3.4.15). Catalysed by BirA family transcriptional regulator, biotin operon repressor / biotin---[acetyl-CoA-carboxylase] ligase: BTL_3355.

## Modules complete in this genome
  Biotin biosynthesis, pimeloyl-ACP/CoA => biotin (M00123)
